P3_A11 (Mvgnu/glyclact): Nucleotides
Organism: an organism or community that the file does not name
4 reactions and 1 gene.
The model file names no subsystems; reactions are grouped by the subsystem or pathway that their identifiers have in BiGG, VMH, KEGG or MetaCyc, so a group may be only a fragment of its pathway.

reaction | equation | compartment | EC | gene rule | PMID
ADPGLC: ADPglucose diphosphatase | ADPglucose + H2O => AMP + D-Glucose 1-phosphate + 2 H+ | cytosol | 3.6.1.13, 3.6.1.21, 3.6.1.9 | - | -
CPK1: Adenylate kinase | CMP + CTP <=> 2 CDP | cytosol | - | BMIGEFGA_02813 | -
CYTK2_1: Adenylate kinase | CTP + DCMP <=> CDP + DCDP | cytosol | - | BMIGEFGA_02813 | -
NDPK10: Nucleoside-diphosphate kinase (ATP dIDP) | ATP + DIDP; 2'-deoxyinosine-5'-diphosphate(3-) <=> ADP + DITP(4-) | cytosol | 2.7.4.6 | - | -